AGORA 1.03 Acinetobacter calcoaceticus PHEA-2: Alanine and aspartate metabolism
Organism: Acinetobacter calcoaceticus PHEA-2
12 reactions and 18 genes.

1. Alanine Racemase, EC 5.1.1.1
   L-alanine ⇌ D-alanine  (cytosol)
   Genes: 871585.3.peg.1657 or 871585.3.peg.3021

2. D-alanine--D-alanine ligase (EC 6.3.2.4)
   2 D-alanine + ATP → ADP + D-Alanyl-D-alanine + H+ + phosphate  (cytosol)
   Genes: unknown gene

3. D-Amino acid dehydrogenase, EC 1.4.99.1
   D-alanine + FAD + H2O → FADH2 + Ammonium + pyruvate  (cytosol)
   Genes: g.3519.peg.805 or g.3519.peg.2056

4. ala-L[c]:3-oxopropanoate aminotransferase
   2-methyl-3-oxopropanoate + L-alanine ⇌ (S)-3-aminoisobutyric acid + pyruvate  (cytosol)
   Genes: g.3519.peg.122

5. N-Acetyl-L-Aspartate Amidohydrolase, EC 3.5.1.14, 3.5.1.15
   N-acetyl-L-aspartate(2-) + H2O → acetate + L-aspartate(1-)  (cytosol)
   Genes: g.3519.peg.2840

6. Argininosuccinate Synthase, EC 6.3.4.5
   L-aspartate(1-) + ATP + L-citrulline → AMP + N(omega)-(L-Arginino)succinate + H+ + Diphosphate  (cytosol)
   Genes: 871585.3.peg.346

7. Argininosuccinate Lyase, EC 4.3.2.1
   N(omega)-(L-Arginino)succinate ⇌ L-argininium(1+) + Fumarate  (cytosol)
   Genes: 871585.3.peg.3167

8. Asparagine Synthase (Glutamine-Hydrolysing), EC 6.3.5.4
   L-aspartate(1-) + ATP + L-glutamine + H2O → AMP + L-asparagine + L-glutamate(1-) + H+ + Diphosphate  (cytosol)

9. L-Asparagine Amidohydrolase / Cyanoamino Acid Metabolism / Nitrogen Metabolism Ec:3.5.1.1 Ec:3.5.1.38
   L-asparagine + H2O → L-aspartate(1-) + Ammonium  (cytosol)
   Genes: 871585.3.peg.3331 or 871585.3.peg.846

10. asparagine synthetase, EC 6.3.1.1, 6.3.5.4
   L-aspartate(1-) + ATP + Ammonium → AMP + L-asparagine + H+ + Diphosphate  (cytosol)

11. L-aspartase, EC 4.3.1.1
   L-aspartate(1-) → Fumarate + Ammonium  (cytosol)
   Genes: 871585.3.peg.422

12. Aspartate Transaminase, EC 2.6.1.1
   2-Oxoglutarate + L-aspartate(1-) ⇌ L-glutamate(1-) + Oxaloacetate  (cytosol)
   Genes: 871585.3.peg.1977 or 871585.3.peg.2840 or 871585.3.peg.2906 or 871585.3.peg.3124 or 871585.3.peg.663 or 871585.3.peg.800 or 871585.3.peg.848

Genes: 871585.3.peg.1657, 871585.3.peg.3021, 871585.3.peg.3167, 871585.3.peg.346, 871585.3.peg.422, 871585.3.peg.1977, 871585.3.peg.2840, 871585.3.peg.2906, 871585.3.peg.3124, 871585.3.peg.663, 871585.3.peg.800, 871585.3.peg.848, g.3519.peg.805, g.3519.peg.2056, g.3519.peg.122, g.3519.peg.2840, 871585.3.peg.3331, 871585.3.peg.846